Path2Models BMID000000142464: Amino sugar and nucleotide sugar metabolism
Organism: Legionella pneumophila subsp. pneumophila (strain Philadelphia 1 / ATCC 33152 / DSM 7513)
19 reactions and 13 genes.
The model assigns no subsystems; reactions are grouped by the KEGG pathway of their KEGG reaction, so a group may be only a fragment of its pathway. Arrows are two-way because the pipeline did not curate directions.

1. D-mannose 6-phosphate 1,6-phosphomutase, EC 5.4.2.8
   alpha-D-mannose 1-phosphate(2-) <=> D-mannopyranose 6-phosphate(2-)  (intracellular)
   Genes: LPE509_00575
   KEGG R01818

2. UTP:N-acetyl-alpha-D-glucosamine-1-phosphate uridylyltransferase, EC 2.7.7.23
   H(+) + diphosphate(3-) + UDP-N-acetyl-alpha-D-glucosamine(2-) <=> H(+) + UTP (3-) + N-acetyl-alpha-D-glucosamine 1-phosphate(2-)  (intracellular)
   Genes: LPE509_00151
   KEGG R00416

3. Acetyl-CoA:D-glucosamine-1-phosphate N-acetyltransferase, EC 2.3.1.157
   H(+) + CoA + N-acetyl-alpha-D-glucosamine 1-phosphate(2-) <=> acetyl-CoA(4-) + alpha-D-glucosamine 1-phosphate(1-)  (intracellular)
   Genes: LPE509_00151
   KEGG R05332

4. D-Glucosamine 1-phosphate 1,6-phosphomutase, EC 5.4.2.10, 5.4.2.2
   alpha-D-glucosamine 1-phosphate(1-) <=> 2-ammonio-2-deoxy-D-glucopyranose 6-phosphate(1-)  (intracellular)
   Genes: LPE509_00236
   KEGG R02060

5. L-glutamine:D-fructose-6-phosphate isomerase (deaminating), EC 2.6.1.16
   L-glutamine zwitterion + beta-D-fructofuranose 6-phosphate(2-) <=> 2-ammonio-2-deoxy-D-glucopyranose 6-phosphate(1-) + L-glutamate  (intracellular)
   Genes: LPE509_00192
   KEGG R00768

6. D-glucosamine-6-phosphate aminohydrolase (ketol isomerizing), EC 3.5.99.6
   H2O + 2-ammonio-2-deoxy-D-glucopyranose 6-phosphate(1-) <=> NH4(+) + beta-D-fructofuranose 6-phosphate(2-)  (intracellular)
   Genes: LPE509_00192
   KEGG R00765

7. alpha-D-Glucose 6-phosphate ketol-isomerase, EC 5.3.1.9
   beta-D-fructofuranose 6-phosphate(2-) <=> alpha-D-glucose 6-phosphate(2-)  (intracellular)
   Genes: LPE509_02452
   KEGG R02740

8. alpha-D-Glucose 1-phosphate 1,6-phosphomutase, EC 5.4.2.10, 5.4.2.2, 5.4.2.5, 5.4.2.6, 5.4.2.8
   alpha-D-glucose 6-phosphate(2-) <=> alpha-D-glucose 1-phosphate(2-)  (intracellular)
   Genes: LPE509_00575
   KEGG R00959

9. ATP:alpha-D-glucose 6-phosphotransferase, EC 2.7.1.1, 2.7.1.2
   H(+) + alpha-D-glucose 6-phosphate(2-) + ADP <=> ATP + alpha-D-glucose  (intracellular)
   Genes: LPE509_02803
   KEGG R01786

10. Polyphosphate:D-glucose 6-phosphotransferase, EC 2.7.1.63
   an oligophosphate + alpha-D-glucose <=> an oligophosphate + alpha-D-glucose 6-phosphate(2-)  (intracellular)
   Genes: LPE509_02803
   KEGG R02189

11. UDP-2-acetamido-3-amino-2,3-dideoxy-alpha-D-glucuronate:2-oxoglutarate aminotransferase, EC 2.6.1.-, 2.6.1.98
   2-oxoglutarate + UDP-2-acetamido-3-amino-2,3-dideoxy-alpha-D-glucuronate <=> UDP-2-acetamido-2-deoxy-alpha-D-ribo-hex-3-uluronate + L-glutamate  (intracellular)
   Genes: LPE509_01779
   KEGG R10141

12. CTP:N-acetylneuraminate cytidylyltransferase, EC 2.7.7.43
   H(+) + diphosphate(3-) + CMP-N-acetyl-beta-neuraminate <=> N-acetylneuraminate + CTP(3-)  (intracellular)
   Genes: LPE509_02460
   KEGG R01117

13. phosphoenolpyruvate:N-acetyl-D-mannosamine C-(1-carboxyvinyl)transferase (phosphate-hydrolysing, 2-carboxy-2-oxoethyl-forming), EC 2.5.1.56, 4.1.3.19
   H2O + N-acetyl-alpha-D-mannosamine + phosphoenolpyruvate <=> N-acetylneuraminate + phosphate  (intracellular)
   Genes: LPE509_02459
   KEGG R01804

14. CTP:N-glycoloylneuraminate cytidylyltransferase, EC 2.7.7.43
   H(+) + diphosphate(3-) + CMP-N-glycoloyl-beta-neuraminate(2-) <=> N-glycoloylneuraminate + CTP(3-)  (intracellular)
   Genes: LPE509_02460
   KEGG R04215

15. Phosphoenolpyruvate:UDP-N-acetyl-D-glucosamine 1-carboxyvinyl-transferase, EC 2.5.1.7
   UDP-N-acetyl-alpha-D-glucosamine(2-) + phosphoenolpyruvate <=> UDP-N-acetyl-3-O-(1-carboxylatovinyl)-alpha-D-glucosamine + phosphate  (intracellular)
   Genes: LPE509_02368
   KEGG R00660

16. UDP-N-acetylmuramate:NADP+ oxidoreductase, EC 1.1.1.158
   H(+) + NADH(2-) + UDP-N-acetyl-3-O-(1-carboxylatovinyl)-alpha-D-glucosamine <=> UDP-N-acetyl-alpha-D-muramate + NAD(+)  (intracellular)
   Genes: LPE509_00422
   KEGG R03191

17. UDP-N-acetylmuramate:NADP+ oxidoreductase, EC 1.1.1.158
   H(+) + UDP-N-acetyl-3-O-(1-carboxylatovinyl)-alpha-D-glucosamine + NADPH <=> NADP(+) + UDP-N-acetyl-alpha-D-muramate  (intracellular)
   Genes: LPE509_00422
   KEGG R03192

18. chitobiose N-acetylglucosaminohydrolase, EC 3.2.1.52
   N,N'-diacetylchitobiose + H2O <=> 2 N-acetyl-D-glucosamine  (intracellular)
   Genes: LPE509_01975 or LPE509_02328
   KEGG R00022, R06141

19. phosphoenolpyruvate:N-acetyl-D-mannosamine-6-phosphate C-(1-carboxyvinyl)transferase (phosphate-hydrolysing, 2-carboxy-2-oxoethyl-forming), EC 2.5.1.56, 2.5.1.57
   N-acetyl-D-mannosamine-6-phosphate + H2O + phosphoenolpyruvate <=> N-acetylneuraminate-9-phosphate + phosphate  (intracellular)
   Genes: LPE509_02459
   KEGG R04435